A KEGG organism pathway
Organism: Pyrococcus sp. NA2 (Prokaryotes > Archaea > Methanobacteriota > Pyrococcus)
Genes are placed on KEGG's reference pathway by orthology. The organism may not use every step.

## Genes
  PNA2_0569: exosome complex RNA-binding protein Csl4 [K07573]
  PNA2_0137: exosome complex RNA-binding protein Rrp4 [K03679]
  PNA2_0135: exosome complex RNA-binding protein Rrp42 [K12589]
  PNA2_0136: exosome complex exonuclease Rrp41 [K11600]
  PNA2_0215: hypothetical protein [K01689; EC 4.2.1.11]
  PNA2_0863: phosphopyruvate hydratase [K01689; EC 4.2.1.11]
  PNA2_1128: hypothetical protein [K18682; EC 3.1.-.-]
  PNA2_1505: hypothetical protein [K12574; EC 3.1.-.-]

The pathway described above: RNA degradation - Pyrococcus sp. NA2
KEGG pathway pyn03018
Class: Genetic Information Processing > Folding, sorting and degradation
